Glycine, serine and threonine metabolism in an organism or community that the file does not name
Subsystem of Model Exported from COBRA Toolbox (emilpaulitz/PCM), a genome-scale metabolic model of an organism or community that the file does not name. It holds 22 reactions and 30 genes.

- Adenosine 5-triphosphate + Aspartate => Adenosine 5-diphosphate + Aspartyl-4-phosphate in the chloroplast. ATP:L-aspartate 4-phosphotransferase (EC 2.7.2.4), encoded by ATTsu_0_3G11090 or ATTsu_0_4G27140 or ATTsu_0_5G21140. Rhea 23776, 23777; KEGG R00480; MetaNetX MNXR96085.
- NADP+ + Orthophosphate + Aspartate 4-semialdehyde <=> NADPH + H+, proton + Aspartyl-4-phosphate in the chloroplast. L-Aspartate-4-semialdehyde:NADP+ oxidoreductase (phosphorylating) (EC 1.2.1.11), no gene assigned. Rhea 24284, 24285; KEGG R02291; MetaNetX MNXR96039.
- NAD+ + 3-Phosphoglycerate <=> NADH + H+, proton + 3-Phosphohydroxypyruvate in the chloroplast. 3-Phospho-D-glycerate:NAD+ 2-oxidoreductase (EC 1.1.1.95), encoded by ATTsu_0_1G26450 or ATTsu_0_3G28790 or ATTsu_0_4G41510. Rhea 12641, 12642; KEGG R01513; MetaNetX MNXR102527.
- NAD+ + Homoserine <=> NADH + H+, proton + Aspartate 4-semialdehyde in the chloroplast. L-Homoserine:NAD+ oxidoreductase (EC 1.1.1.3), encoded by ATTsu_0_4G27140. Rhea 15757, 15758; KEGG R01773; MetaNetX MNXR100735.
- NADP+ + Homoserine <=> NADPH + H+, proton + Aspartate 4-semialdehyde in the chloroplast. L-homoserine:NADP+ oxidoreductase (EC 1.1.1.3), encoded by ATTsu_0_4G27140. Rhea 15761, 15762; KEGG R01775; MetaNetX MNXR100734.
- H2O, water + NAD+ + Betaine aldehyde <=> NADH + 2 H+, proton + Betaine in the chloroplast. p-cumic alcohol:NAD+ oxidoreductase (EC 1.2.1.8), encoded by At1g74920. Rhea 15305, 15306; KEGG R02565; MetaNetX MNXR96237. Imported from aragem model, gpr from Uniprot
- O2, oxygen + 2 H+, proton + 2 Reduced ferredoxin + Choline => 2 H2O, water + 2 Oxidized ferredoxin + Betaine aldehyde in the chloroplast. choline,reduced-ferredoxin:oxygen oxidoreductase (EC 1.14.15.7), encoded by At4g29890. KEGG R07409; MetaNetX MNXR111055. Imported from aragem model, gpr from Uniprot
- H2O, water + O-Phosphoserine => Orthophosphate + Serine in the chloroplast. O-phospho-L-serine phosphohydrolase (EC 3.1.3.3), encoded by ATTsu_0_1G27260. Rhea 21208, 21209; KEGG R00582; MetaNetX MNXR162386.
- Serine => Ammonia + Pyruvate in the chloroplast. L-serine ammonia-lyase (EC 4.3.1.19, 4.3.1.17), encoded by ATTsu_0_3G18930. Rhea 19169, 19170; KEGG R00220; MetaNetX MNXR146410.
- Pyruvate + Serine + H+, proton <=> L-Alanine + Hydroxypyruvate in the chloroplast. L-serine:pyruvate aminotransferase (EC 2.6.1.51), encoded by Potri.001G253300 or Potri.009G047700. Rhea 22852, 22853; KEGG R00585; MetaNetX MNXR104504. Evidence and GPR from Uniprot or BRENDA
- NADH + Hydroxypyruvate => NAD+ + Glycerate in the chloroplast. D-glycerate:NAD+ 2-oxidoreductase (EC 1.1.1.26, 1.1.1.29, 1.1.1.81), no gene assigned. Rhea 17905, 17906; KEGG R01388; MetaNetX MNXR100325. Imported from aragem model, gpr from Uniprot
- NADPH + Hydroxypyruvate => NADP+ + Glycerate in the chloroplast. D-glycerate:NADP+ 2-oxidoreductase (EC 1.1.1.79, 1.1.1.81), encoded by At1g17650. Rhea 18657, 18658; KEGG R01392; MetaNetX MNXR100336. Imported from aragem model, gpr from Uniprot
- Serine + Indoleglycerol phosphate => H2O, water + L-Tryptophan + 2 H+, proton + Glyceraldehyde 3-phosphate in the chloroplast. L-serine hydro-lyase [adding 1-C-(indol-3-yl)glycerol 3-phosphate; L-tryptophan and glyceraldehyde-3-phosphate-forming] (EC 4.2.1.20), encoded by (ATTsu_0_3G50280 and (ATTsu_0_4G34320 or ATTsu_0_5G53690)) or (ATTsu_0_3G50280 and (ATTsu_0_4G34320 or ATTsu_0_5G53690)). Rhea 10532, 10533; KEGG R02722; MetaNetX MNXR146414.
- H2O, water + O-Phosphohomoserine => Orthophosphate + L-Threonine in the chloroplast. O-phospho-L-homoserine phosphate-lyase (adding water;L-threonine-forming) (EC 4.2.3.1), encoded by ATTsu_0_1G65330 or ATTsu_0_4G37100. Rhea 10840, 10841; KEGG R01466; MetaNetX MNXR104846.
- L-Threonine => Ammonia + 2-Oxobutanoate in the chloroplast. L-threonine ammonia-lyase (2-oxobutanoate-forming) (EC 4.3.1.19), encoded by ATTsu_0_3G18930. Rhea 22108, 22109; KEGG R00996; MetaNetX MNXR104714.
- L-Threonine <=> Glycine + Acetaldehyde in the chloroplast. L-threonine acetaldehyde-lyase (glycine-forming) (EC 4.1.2.48, 4.1.2.5), encoded by Potri.013G046400 or Potri.019G018500. Rhea 19625, 19626; KEGG R00751; MetaNetX MNXR104833. Evidence and GPR from Uniprot or BRENDA
- H2O, water + NADP+ + Betaine aldehyde => NADPH + 2 H+, proton + Betaine in the chloroplast. p-cumic alcohol:NADP+ oxidoreductase (EC 1.2.1.8), encoded by At1g74920. Rhea 30067, 30068; KEGG R02566; MetaNetX MNXR96238. Imported from aragem model, gpr from Uniprot
- Serine + Homocysteine <=> H2O, water + Cystathionine in the chloroplast. L-serine hydro-lyase (adding homocysteine; L-cystathionine-forming) (EC 4.2.1.22), encoded by GRMZM2G569855_T02.CDS or GRMZM2G155323_T02.CDS or GRMZM2G082185_T01.CDS or GRMZM2G569855_T01.CDS or GRMZM2G155323_T01.CDS. Rhea 10112, 10113; KEGG R01290; MetaNetX MNXR97019. Evidence and GPR from Uniprot or BRENDA
- alpha-Ketoglutarate, 2-Oxoglutarate + O-Phosphoserine <=> Glutamate + 3-Phosphohydroxypyruvate in the chloroplast. 3-Phosphoserine:2-oxoglutarate aminotransferase (EC 2.6.1.52), encoded by ATTsu_0_2G17650 or ATTsu_0_4G42940. Rhea 14329, 14330; KEGG R04173; MetaNetX MNXR162393.
- 2-Phosphoglycerate <=> 3-Phosphoglycerate in the chloroplast. D-phosphoglycerate 2,3-phosphomutase (EC 5.4.2.11, 5.4.2.12), encoded by ATTsu_0_1G30560 or ATTsu_0_1G70280. Rhea 15901, 15902; KEGG R01518; MetaNetX MNXR102547.
- Adenosine 5-triphosphate + Homoserine => Adenosine 5-diphosphate + H+, proton + O-Phosphohomoserine in the chloroplast. H-Ser kinase (EC 2.7.1.39), encoded by ATTsu_0_2G17320. Rhea 13985, 13986; KEGG R01771; MetaNetX MNXR100737.
- NAD+ + Choline => NADH + H+, proton + Betaine aldehyde in the chloroplast. choline dehydrogenase (EC 1.1.1.1), no gene assigned. Rhea 33051, 33052; KEGG R08557; MetaNetX MNXR96697. Imported from aragem model, gpr from Uniprot

Genes: ATTsu_0_3G18930, ATTsu_0_3G11090, ATTsu_0_4G27140, ATTsu_0_5G21140, ATTsu_0_1G27260, ATTsu_0_1G65330, ATTsu_0_4G37100, ATTsu_0_1G26450, ATTsu_0_3G28790, ATTsu_0_4G41510, ATTsu_0_1G30560, ATTsu_0_1G70280, ATTsu_0_3G50280, ATTsu_0_4G34320, ATTsu_0_5G53690, ATTsu_0_2G17650, ATTsu_0_4G42940, ATTsu_0_2G17320, At1g74920, At1g17650, At4g29890, GRMZM2G569855_T02.CDS, GRMZM2G155323_T02.CDS, GRMZM2G082185_T01.CDS, GRMZM2G569855_T01.CDS, GRMZM2G155323_T01.CDS, Potri.001G253300, Potri.009G047700, Potri.013G046400, Potri.019G018500